reduced_model_S16 (LewisLabUCSD/iCHO3K): O-GLYCAN SYNTHESIS
Organism: an organism or community that the file does not name
27 reactions and 60 genes.

1. dolichyl-beta-D-mannosyl-phosphate:protein-serine O-D-mannosyltransferase
   dolichyl phosphate d-mannose + protein-linked serine or threonine residue (o-glycosylation site) -> proton + dolichyl phosphate(2-) + mser  (endoplasmic reticulum)
   Genes: Pomt1 and Pomt2

2. mser transport
   mser [endoplasmic reticulum] -> mser [Golgi apparatus]
   Genes: Sar1b or (Sar1a and Sec13 and Sec31a) or (Sec31b and Sec23a) or (Sec23b and Sec24c) or Sec24a or Sec24b or Sec24d

3. protein O-linked mannose N-acetylglucosaminyltransferase
   udp-n-acetyl-d-glucosamine + mser -> udp c9h11n2o12p2 + nmser  (Golgi apparatus)
   Genes: Pomgnt1

4. UDP-galactose:N-acetyl-beta-D-glucosaminylglycopeptide beta-1,4-galactosyltransferase
   udpgalactose + nmser -> udp c9h11n2o12p2 + (gal)1 (glcnac)1 (man)1 (ser/thr)1  (Golgi apparatus)
   Genes: B4galt1 or B4galt3 or B4galt2 or B4galt5

5. protein O-mannose beta-1,4-N-acetylglucosaminyltransferase
   udp-n-acetyl-d-glucosamine + mser -> udp c9h11n2o12p2 + n(m)ser  (endoplasmic reticulum)
   Genes: Pomgnt2

6. protein O-mannose beta-1,3-N-acetylgalactosaminyltransferase
   n(m)ser + udp-n-acetyl-d-galactosamine(2-) -> udp c9h11n2o12p2 + (galnac)1 (glcnac)1 (man)1 (ser/thr)1  (endoplasmic reticulum)
   Genes: B3galnt2

7. protein-O-mannose kinase
   (galnac)1 (glcnac)1 (man)1 (ser/thr)1 + atp c10h12n5o13p3 -> adp c10h12n5o10p2 + (galnac)1 (glcnac)1 (man)1 (ser/thr)1-Phosphate  (endoplasmic reticulum)
   Genes: Pomk

8. GDP-Fucose Protein O-Fucosyltransferase
   protein-linked serine or threonine residue (o-glycosylation site) + gdp-l-fucose -> proton + fucosyl-polypeptide + GDP  (endoplasmic reticulum)
   Genes: Pofut1 or Pofut2

9. fser transport
   fucosyl-polypeptide [endoplasmic reticulum] -> fucosyl-polypeptide [Golgi apparatus]

10. UDP-D-GlcNAc:O-L-fucosylpeptide 3-beta-N-acetyl-D-glucosaminyltransferase
   udp-n-acetyl-d-glucosamine + fucosyl-polypeptide -> proton + udp c9h11n2o12p2 + n-acetylglucosaminyl, fucosyl-polypeptide  (Golgi apparatus)
   Genes: Lfng or Mfng or Rfng

11. UDP-galactose:N-acetyl-beta-D-glucosaminylglycopeptide beta-1,4-galactosyltransferase
   udpgalactose + n-acetylglucosaminyl, fucosyl-polypeptide -> proton + udp c9h11n2o12p2 + galactosyl, n-acetylglucosaminyl, fucosyl-polypeptide  (Golgi apparatus)
   Genes: B4galt1 or B4galt3 or B4galt2 or B4galt5

12. UDP-glucose:O-linked fucose beta-1,3-glucosyltransferase
   fucosyl-polypeptide + udpglucose -> proton + udp c9h11n2o12p2 + glucosyl, fucosyl-polypeptide  (endoplasmic reticulum)
   Genes: B3glct

13. UDP-galactose:N-acetyl-beta-D-glucosaminylglycopeptide beta-1,4-galactosyltransferase
   udpgalactose + n2mser -> udp c9h11n2o12p2 + (gal)2 (glcnac)2 (man)1 (ser/thr)1  (Golgi apparatus)
   Genes: B4galt1 or B4galt3 or B4galt2 or B4galt5

14. protein O-glucosyltransferase
   protein-linked serine or threonine residue (o-glycosylation site) + udpglucose -> udp c9h11n2o12p2 + [protein]-3-o-(beta-d-xylosyl)-l-serine  (endoplasmic reticulum)
   Genes: Poglut1 or Xylt1 or Xylt2

15. UDP-xylose:glucoside alpha-1,3-xylosyltransferase
   [protein]-3-o-(beta-d-xylosyl)-l-serine + udp-d-xylose -> udp c9h11n2o12p2 + xylalpha(1-3)glcbeta-ser53-egf-like domain of bovine factor ix(45-87)  (endoplasmic reticulum)
   Genes: Gxylt1 or Gxylt2

16. D-Ribitol-5-Phosphate Cytidylyltransferase
   proton + ctp c9h12n3o14p3 + d-ribitol 5-phosphate -> diphosphate + cdp-ribitol  (cytosol)
   Genes: Crppa

17. Core 2 acetylglucosaminyltransferase, Golgi apparatus, EC 2.4.1.102
   udp-n-acetyl-d-glucosamine + t antigen (core 1) -> proton + udp c9h11n2o12p2 + core2 g  (Golgi apparatus)
   Genes: Gcnt1 or Gcnt3 or Gcnt4

18. Core 3 beta-GlcNAc-transferase, Golgi apparatus, EC 2.4.1.147
   udp-n-acetyl-d-glucosamine + tn antigen g -> proton + udp c9h11n2o12p2 + core3 g  (Golgi apparatus)
   Genes: B3gnt6

19. Core 4 beta6-GalNAc-transferase, Golgi apparatus, EC 2.4.1.148
   udp-n-acetyl-d-glucosamine + core3 g -> proton + udp c9h11n2o12p2 + core4 g  (Golgi apparatus)
   Genes: Gcnt3

20. Core 6 beta-GlcNAc-transferase A, Golgi apparatus
   udp-n-acetyl-d-glucosamine + tn antigen g -> proton + udp c9h11n2o12p2 + core6 g  (Golgi apparatus)
   Genes: Gcnt1

21. N-acetylgalactosamine 4-beta-galactosyltransferase, Golgi apparatus
   udpgalactose + core6 g -> proton + udp c9h11n2o12p2 + f1alpha  (Golgi apparatus)
   Genes: B4galt5

22. GalNAc transferase, Golgi apparatus
   udp-n-acetyl-d-galactosamine + protein-linked serine or threonine residue (o-glycosylation site) -> proton + udp c9h11n2o12p2 + tn antigen g  (Golgi apparatus)
   Genes: Galnt6 or Galnt1 or Galnt2 or Galnt13 or Galnt8 or Galnt7 or Galnt15 or Galnt3 or Galnt9 or Galnt10 or Galnt5 or Galnt11 or Galnt12 or LOC100765247 or Galnt14 or Galnt18 or Galnt16 or Galnt17 or Galntl6

23. Beta-1, 3-Galactosyl-O-Glycosyl-Glycoprotein Beta-1, 6-N-Acetylglucosaminyltransferase
   udp-n-acetyl-d-glucosamine + tn antigen g -> udp c9h11n2o12p2 + (galnac)1 (glcnac)1 (ser/thr)1  (Golgi apparatus)
   Genes: Gcnt3 or Gcnt4 or Gcnt1

24. HMR 7181
   udpgalactose + (galnac)1 (glcnac)1 (ser/thr)1 -> udp c9h11n2o12p2 + (gal)1 (galnac)1 (glcnac)1 (ser/thr)1  (Golgi apparatus)
   Genes: B4galt5

25. N-acetylgalactosamine 3-beta-galactosyltransferase, Golgi apparatus, EC 2.4.1.122
   udpgalactose + tn antigen g -> proton + udp c9h11n2o12p2 + t antigen (core 1)  (Golgi apparatus)
   Genes: C1galt1

26. GlcNAc transferase, Golgi apparatus
   udp-n-acetyl-d-glucosamine + protein-linked serine or threonine residue (o-glycosylation site) -> proton + udp c9h11n2o12p2 + bigg id not found in bigg  (Golgi apparatus)
   Genes: Eogt or Ogt

27. O-GlcNAcase
   h2o + bigg id not found in bigg -> protein-linked serine or threonine residue (o-glycosylation site) + n-acetyl-d-glucosamine  (Golgi apparatus)
   Genes: Oga